# Cardiolipin Biosynthesis CL(a-13:0/i-14:0/i-21:0/22:0) (SMP0389701)

Organism: Homo sapiens
Category: Metabolite Pathway / Metabolic

## Description
Cardiolipin (CL) is an important component of the inner mitochondrial membrane where it constitutes about 20% of the total lipid composition. It is essential for the optimal function of numerous enzymes that are involved in mitochondrial energy metabolism (Wikipedia). Cardiolipin biosynthesis occurs mainly in the mitochondria, but there also exists an alternative synthesis route for CDP-diacylglycerol that takes place in the endoplasmic reticulum. This second route may supplement this pathway. All membrane-localized enzymes are coloured dark green in the image. First, dihydroxyacetone phosphate (or glycerone phosphate) from glycolysis is used by the cytosolic enzyme glycerol-3-phosphate dehydrogenase [NAD(+)] to synthesize sn-glycerol 3-phosphate. Second, the mitochondrial outer membrane enzyme glycerol-3-phosphate acyltransferase esterifies an acyl-group to the sn-1 position of sn-glycerol 3-phosphate to form 1-acyl-sn-glycerol 3-phosphate (lysophosphatidic acid or LPA). Third, the enzyme 1-acyl-sn-glycerol-3-phosphate acyltransferase converts LPA into phosphatidic acid (PA or 1,2-diacyl-sn-glycerol 3-phosphate) by esterifying an acyl-group to the sn-2 position of the glycerol backbone. PA is then transferred to the inner mitochondrial membrane to continue cardiolipin synthesis. Fourth, magnesium-dependent phosphatidate cytidylyltransferase catalyzes the conversion of PA into CDP-diacylglycerol. Fifth, CDP-diacylglycerol--glycerol-3-phosphate 3-phosphatidyltransferase synthesizes phosphatidylglycerophosphate (PGP). Sixth, phosphatidylglycerophosphatase and protein-tyrosine phosphatase dephosphorylates PGP to form phosphatidylglycerol (PG). Last, cardiolipin synthase catalyzes the synthesis of cardiolipin by transferring a phosphatidyl group from a second CDP-diacylglycerol to PG. It requires a divalent metal cation cofactor.

## Proteins
Glycerol-3-phosphate dehydrogenase [NAD(+)], cytoplasmic (GPD1, P21695); 1-Acyl-sn-glycerol-3-phosphate acyltransferase epsilon (AGPAT5, Q9NUQ2); Phosphatidate cytidylyltransferase 2 (CDS2, O95674); CDP-diacylglycerol--glycerol-3-phosphate 3-phosphatidyltransferase, mitochondrial (PGS1, Q32NB8); Phosphatidylglycerophosphatase and protein-tyrosine phosphatase 1 (PTPMT1, Q8WUK0); Cardiolipin synthase (CRLS1, Q9UJA2); Glycerol-3-phosphate acyltransferase

## Genes in the diagram
GPAM

## Metabolites
Anteisotridecanoyl-CoA; CDP-DG(a-13:0/i-14:0); Coenzyme A; Cytidine monophosphate; Cytidine triphosphate; Dihydroxyacetone phosphate; Glycerol 3-phosphate; Hydrogen Ion; Isotetradecanoyl-CoA; LysoPA(a-13:0/0:0); NAD; NADH; PA(a-13:0/i-14:0); PG(16:0/16:0); PGP(a-13:0/i-14:0); Phosphate; Pyrophosphate; Water

## Reactions among these elements
1. Dihydroxyacetone phosphate + NADH => Glycerol 3-phosphate + NAD; enzyme: Glycerol-3-phosphate dehydrogenase [NAD(+)], cytoplasmic (GPD1)
2. Anteisotridecanoyl-CoA + Glycerol 3-phosphate => Coenzyme A + LysoPA(a-13:0/0:0); enzyme: Glycerol-3-phosphate acyltransferase (GPAM)
3. LysoPA(a-13:0/0:0) + Isotetradecanoyl-CoA => PA(a-13:0/i-14:0) + Coenzyme A; enzyme: 1-Acyl-sn-glycerol-3-phosphate acyltransferase epsilon (AGPAT5)
4. Cytidine triphosphate + PA(a-13:0/i-14:0) => Pyrophosphate + CDP-DG(a-13:0/i-14:0); enzyme: Phosphatidate cytidylyltransferase 2 (CDS2)
5. CDP-DG(a-13:0/i-14:0) + Glycerol 3-phosphate => PGP(a-13:0/i-14:0) + Cytidine monophosphate; enzyme: CDP-diacylglycerol--glycerol-3-phosphate 3-phosphatidyltransferase, mitochondrial (PGS1)

## References
PMID 16678169, PMID 21173190, PMID 22409430, PMID 16460752, PMID 24549054, PMID 7772607, PMID 14702039, PMID 17974005